Reactions with no subsystem in Intestinimonas butyriciproducens (part 8 of 11)
Subsystem of communityA_1297617_3_modelXA_1313290_3_model (LuisSoares/MMinte), a genome-scale metabolic model of Intestinimonas butyriciproducens. It holds 1863 reactions and 1177 genes.

1236. L glutamine D fructose 6 phosphate isomerase deaminating
   L Glutamine + D fructose 6 phosphate <=> L Glutamate + D Glucosamine phosphate  (cytosol_0)
   Genes: fig|1313290.3.peg.51

1237. ATP L glutamate 5 phosphotransferase
   ATP + L Glutamate <=> ADP + L Glutamyl 5 phosphate  (cytosol_0)
   Genes: RefSeq.1313290.3.CP005079.CDS.1363903.1364733.fwd or (fig|1313290.3.peg.1432)

1238. L glutamate 5 semialdehyde NADP 5 oxidoreductase phosphorylating
   NADPH + H + L Glutamyl 5 phosphate => NADP + Phosphate + L Glutamate5 semialdehyde  (cytosol_0)
   Genes: fig|1313290.3.peg.1433

1239. R03314
   L Glutamate5 semialdehyde => H2O + H + 1 Pyrroline 5 carboxylate  (cytosol_0)
   Genes: unknown gene

1240. L Proline NADP 5 oxidoreductase
   NADP + L Proline <=> NADPH + 2 H + 1 Pyrroline 5 carboxylate  (cytosol_0)
   Genes: RefSeq.1313290.3.CP005079.CDS.1367893.1368666.rev or (fig|1313290.3.peg.1436)

1241. L Proline NAD 5 oxidoreductase
   NAD + L Proline <=> NADH + 2 H + 1 Pyrroline 5 carboxylate  (cytosol_0)
   Genes: RefSeq.1313290.3.CP005079.CDS.1367893.1368666.rev or (fig|1313290.3.peg.1436)

1242. 10 Formyltetrahydrofolate L glutamate ligase ADP forming
   ATP + L Glutamate + 10 Formyltetrahydrofolate => ADP + Phosphate + H + 10 Formyl THF L glutamate  (cytosol_0)
   Genes: (fig|1313290.3.peg.1183) and (RefSeq.1313290.3.CP005079.CDS.1124994.1126217.rev or (fig|1313290.3.peg.1183))

1243. L glutamate tRNAGlu ligase AMP forming
   ATP + L Glutamate + tRNA Glu => PPi + AMP + H + L Glutamyl tRNA Glu  (cytosol_0)
   Genes: fig|1313290.3.peg.1307

1244. 5 Formyltetrahydrofolate L glutamate N formiminotransferase
   L Glutamate + 5 Formyltetrahydrofolate <=> H + Tetrahydrofolate + N Formyl L glutamate  (cytosol_0)
   Genes: (fig|1313290.3.peg.74) or RefSeq.1313290.3.CP005079.CDS.72907.73833.fwd

1245. Formate tetrahydrofolate ligase ADP forming
   ATP + Formate + Tetrahydrofolate <=> ADP + Phosphate + 10 Formyltetrahydrofolate  (cytosol_0)
   Genes: (fig|1313290.3.peg.1762) or RefSeq.1313290.3.CP005079.CDS.1697021.1698664.fwd

1246. 5 10 Methenyltetrahydrofolate 5 hydrolase decyclizing
   H2O + 5 10 Methenyltetrahydrofolate <=> H + 10 Formyltetrahydrofolate  (cytosol_0)
   Genes: ((fig|1313290.3.peg.1762) or RefSeq.1313290.3.CP005079.CDS.1697021.1698664.fwd) or ((fig|1313290.3.peg.1316) and (fig|1313290.3.peg.1316))

1247. Tetrahydrofolate L glutamate gamma ligase ADP forming
   ATP + L Glutamate + Tetrahydrofolate => ADP + Phosphate + H + THF L glutamate  (cytosol_0)
   Genes: (fig|1313290.3.peg.1183) and (RefSeq.1313290.3.CP005079.CDS.1124994.1126217.rev or (fig|1313290.3.peg.1183))

1248. 5 Formiminotetrahydrofolate L glutamate N formiminotransferase
   L Glutamate + 5 Formiminotetrahydrofolate <=> Tetrahydrofolate + N Formimino L glutamate  (cytosol_0)
   Genes: (fig|1313290.3.peg.74) or RefSeq.1313290.3.CP005079.CDS.72907.73833.fwd

1249. methionyl aminopeptidase
   H2O + gly glu L <=> L Glutamate + Glycine  (cytosol_0)
   Genes: ((fig|1313290.3.peg.1654) or RefSeq.1313290.3.CP005079.CDS.1592275.1593027.rev or RefSeq.1313290.3.CP005079.CDS.721461.722231.rev or (fig|1313290.3.peg.757)) or (fig|1313290.3.peg.22)

1250. L tyrosine 2 oxoglutarate aminotransferase
   2 Oxoglutarate + L Tyrosine <=> L Glutamate + p hydroxyphenylpyruvate  (cytosol_0)
   Genes: (fig|1313290.3.peg.189) or RefSeq.1313290.3.CP005079.CDS.1735664.1736737.fwd

1251. L Glutamate ammonia ligase ADP forming
   ATP + NH3 + L Glutamate => ADP + Phosphate + L Glutamine + H  (cytosol_0)
   Genes: RefSeq.1313290.3.CP005079.CDS.392381.394453.rev or (fig|1313290.3.peg.399)

1252. RXN0 6983c
   H2O + Gly Gln <=> Glycine + L Glutamine  (cytosol_0)
   Genes: ((fig|1313290.3.peg.1654) or RefSeq.1313290.3.CP005079.CDS.1592275.1593027.rev or RefSeq.1313290.3.CP005079.CDS.721461.722231.rev or (fig|1313290.3.peg.757)) or (fig|1313290.3.peg.22)

1253. Gly Try aminopeptidase
   H2O + Gly Tyr <=> Glycine + L Tyrosine  (cytosol_0)
   Genes: ((fig|1313290.3.peg.1654) or RefSeq.1313290.3.CP005079.CDS.1592275.1593027.rev or RefSeq.1313290.3.CP005079.CDS.721461.722231.rev or (fig|1313290.3.peg.757)) or (fig|1313290.3.peg.22)

1254. Glycocholate amidohydrolase
   H2O + Glycocholate <=> Glycine + Cholate  (cytosol_0)
   Genes: RefSeq_._1313290_._3_._CP005079_._CDS_._617500_._618798_._rev

1255. Gly Cys aminopeptidase
   H2O + Gly Cys <=> Glycine + L Cysteine  (cytosol_0)
   Genes: ((fig|1313290.3.peg.1654) or RefSeq.1313290.3.CP005079.CDS.1592275.1593027.rev or RefSeq.1313290.3.CP005079.CDS.721461.722231.rev or (fig|1313290.3.peg.757)) or (fig|1313290.3.peg.22)

1256. Gly Leu aminopeptidase
   H2O + Gly Leu <=> Glycine + L Leucine  (cytosol_0)
   Genes: ((fig|1313290.3.peg.1654) or RefSeq.1313290.3.CP005079.CDS.1592275.1593027.rev or RefSeq.1313290.3.CP005079.CDS.721461.722231.rev or (fig|1313290.3.peg.757)) or (fig|1313290.3.peg.22)

1257. L cysteinylglycine dipeptidase
   H2O + Cys Gly <=> Glycine + L Cysteine  (cytosol_0)
   Genes: ((fig|1313290.3.peg.1654) or RefSeq.1313290.3.CP005079.CDS.1592275.1593027.rev or RefSeq.1313290.3.CP005079.CDS.721461.722231.rev or (fig|1313290.3.peg.757)) or (fig|1313290.3.peg.22) or RefSeq.1313290.3.CP005079.CDS.326718.327629.fwd

1258. Glycochenodeoxycholate amidohydrolase
   H2O + Glycochenodeoxycholate <=> Glycine + Chenodiol  (cytosol_0)
   Genes: RefSeq_._1313290_._3_._CP005079_._CDS_._617500_._618798_._rev

1259. RXN0 6974c
   H2O + Gly Met <=> Glycine + L Methionine  (cytosol_0)
   Genes: ((fig|1313290.3.peg.1654) or RefSeq.1313290.3.CP005079.CDS.1592275.1593027.rev or RefSeq.1313290.3.CP005079.CDS.721461.722231.rev or (fig|1313290.3.peg.757)) or (fig|1313290.3.peg.22)

1260. Glycodeoxycholate amidohydrolase
   H2O + Glycodeoxycholate <=> Glycine + Deoxycholate  (cytosol_0)
   Genes: RefSeq_._1313290_._3_._CP005079_._CDS_._617500_._618798_._rev

1261. methionyl aminopeptidase
   H2O + gly asn L <=> Glycine + L Asparagine  (cytosol_0)
   Genes: ((fig|1313290.3.peg.1654) or RefSeq.1313290.3.CP005079.CDS.1592275.1593027.rev or RefSeq.1313290.3.CP005079.CDS.721461.722231.rev or (fig|1313290.3.peg.757)) or (fig|1313290.3.peg.22)

1262. Taurodeoxycholate amidohydrolase
   H2O + Taurodeoxycholate <=> Taurine + Deoxycholate  (cytosol_0)
   Genes: RefSeq_._1313290_._3_._CP005079_._CDS_._617500_._618798_._rev

1263. chenodeoxycholoyltaurine amidohydrolase
   H2O + Taurochenodeoxycholate <=> Taurine + Chenodiol  (cytosol_0)
   Genes: RefSeq_._1313290_._3_._CP005079_._CDS_._617500_._618798_._rev

1264. Taurocholate amidohydrolase
   H2O + Taurocholate <=> Taurine + Cholate  (cytosol_0)
   Genes: RefSeq_._1313290_._3_._CP005079_._CDS_._617500_._618798_._rev

1265. ATP L methionine S adenosyltransferase
   H2O + ATP + L Methionine => Phosphate + PPi + S Adenosyl L methionine + H  (cytosol_0)
   Genes: (fig|1313290.3.peg.148) or RefSeq.1313290.3.CP005079.CDS.139656.140750.fwd

1266. R07481
   S Adenosyl L methionine + Cycloartenol <=> S Adenosyl homocysteine + H + 24 Methylenecycloartanol  (cytosol_0)
   Genes: (fig|1313290.3.peg.572) or RefSeq.1313290.3.CP005079.CDS.557714.558535.rev

1267. S Adenosyl L methionine zymosterol C methyltransferase
   S Adenosyl L methionine + Zymosterol <=> S Adenosyl homocysteine + H + Fecosterol  (cytosol_0)
   Genes: (fig|1313290.3.peg.572) or RefSeq.1313290.3.CP005079.CDS.557714.558535.rev

1268. S Adenosyl L homocysteine hydrolase
   H2O + S Adenosyl homocysteine => Homocysteine + Adenosine  (cytosol_0)
   Genes: unknown gene

1269. Cystathionine L homocysteine lyase deaminating
   H2O + Cystathionine <=> NH3 + Pyruvate + Homocysteine  (cytosol_0)
   Genes: fig|1313290.3.peg.845

1270. L serine ammonia lyase
   L Serine <=> NH3 + Pyruvate  (cytosol_0)
   Genes: (fig|1313290.3.peg.971) and (fig|1313290.3.peg.972)

1271. N Acetylneuraminate pyruvate lyase N acetyl D mannosamine forming
   Neu5Ac <=> Pyruvate + N Acetyl D mannosamine  (cytosol_0)
   Genes: ((fig|1313290.3.peg.864) or RefSeq.1313290.3.CP005079.CDS.811037.811909.rev) or ((fig|1313290.3.peg.864) or RefSeq.1313290.3.CP005079.CDS.811037.811909.rev)

1272. N D 1 carboxyethyl beta alanine NAD oxidoreductase beta alanine forming
   H2O + NAD + beta Alanopine <=> NADH + Pyruvate + H + beta Alanine  (cytosol_0)
   Genes: RefSeq.1313290.3.CP005079.CDS.557215.557667.rev or (fig|1313290.3.peg.1665) or (fig|1313290.3.peg.571)

1273. S Lactate NAD oxidoreductase
   NAD + L Lactate <=> NADH + Pyruvate + H  (cytosol_0)
   Genes: (RefSeq.1313290.3.CP005079.CDS.1407843.1408784.fwd or (fig|1313290.3.peg.1472)) or (RefSeq.1313290.3.CP005079.CDS.1407843.1408784.fwd or (fig|1313290.3.peg.1472))

1274. L Cysteine hydrogen sulfide lyase deaminating pyruvate forming
   H2O + L Cysteine <=> NH3 + Pyruvate + H + H2S  (cytosol_0)
   Genes: fig|1313290.3.peg.845

1275. 2 dehydro 3 deoxy D gluconate 6 phosphate D glyceraldehyde 3 phosphate lyase
   2 Keto 3 deoxy 6 phosphogluconate <=> Pyruvate + Glyceraldehyde3 phosphate  (cytosol_0)
   Genes: (fig|1313290.3.peg.838) and ((fig|1313290.3.peg.838) or RefSeq.1313290.3.CP005079.CDS.788704.789681.fwd)

1276. Lactate ferricytochrome c 2 oxidoreductase
   2 Cytochrome c3 + D Lactate <=> Pyruvate + 2 H + 2 Cytochrome c2  (cytosol_0)
   Genes: (fig|1313290.3.peg.302) or (fig|1313290.3.peg.1098) or (fig|1313290.3.peg.1451) or RefSeq.1313290.3.CP005079.CDS.1379907.1380890.rev or RefSeq.1313290.3.CP005079.CDS.1039703.1040695.rev

1277. Lactate NAD oxidoreductase
   NAD + D Lactate <=> NADH + Pyruvate + H  (cytosol_0)
   Genes: ((fig|1313290.3.peg.302) or (fig|1313290.3.peg.1098) or (fig|1313290.3.peg.1451) or RefSeq.1313290.3.CP005079.CDS.1379907.1380890.rev or RefSeq.1313290.3.CP005079.CDS.1039703.1040695.rev) or ((fig|1313290.3.peg.302) or (fig|1313290.3.peg.1098) or (fig|1313290.3.peg.1451) or RefSeq.1313290.3.CP005079.CDS.1379907.1380890.rev or RefSeq.1313290.3.CP005079.CDS.1039703.1040695.rev)

1278. S Lactate ferricytochrome c 2 oxidoreductase
   2 Cytochrome c3 + L Lactate <=> Pyruvate + 2 H + 2 Cytochrome c2  (cytosol_0)
   Genes: RefSeq.1313290.3.CP005079.CDS.1407843.1408784.fwd or (fig|1313290.3.peg.1472)

1279. L Alanine NAD oxidoreductase deaminating
   H2O + NAD + L Alanine <=> NADH + NH3 + Pyruvate + H  (cytosol_0)
   Genes: (fig|1313290.3.peg.663) or RefSeq.1313290.3.CP005079.CDS.639928.641055.rev

1280. 4 hydroxy 2 oxoglutarate glyoxylate lyase pyruvate forming
   4 Hydroxy 2 oxoglutarate <=> Pyruvate + Glyoxalate  (cytosol_0)
   Genes: ((fig|1313290.3.peg.838) and ((fig|1313290.3.peg.838) or RefSeq.1313290.3.CP005079.CDS.788704.789681.fwd)) or (fig|1313290.3.peg.838)

1281. 1 Deoxy D xylulose 5 phosphate pyruvate lyase carboxylating
   Pyruvate + H + Glyceraldehyde3 phosphate => CO2 + 1 deoxy D xylulose5 phosphate  (cytosol_0)
   Genes: (fig|1313290.3.peg.451) or (fig|1313290.3.peg.452)

1282. thiazole phosphate synthesis
   ATP + L Tyrosine + L Cysteine + 1 deoxy D xylulose5 phosphate => H2O + CO2 + PPi + AMP + L Alanine + 2 H + 4 Methyl 5 2 phosphoethyl thiazole + 4 Hydroxy benzylalcohol  (cytosol_0)
   Genes: unknown genes and (RefSeq_._1313290_._3_._CP005079_._CDS_._98979_._99401_._fwd or RefSeq_._1313290_._3_._CP005079_._CDS_._98252_._98986_._fwd or RefSeq_._1313290_._3_._CP005079_._CDS_._87343_._88554_._fwd) and unknown genes and RefSeq_._1313290_._3_._CP005079_._CDS_._99388_._100590_._fwd

1283. methionyl aminopeptidase
   H2O + ala L Thr L <=> L Alanine + L Threonine  (cytosol_0)
   Genes: ((fig|1313290.3.peg.1654) or RefSeq.1313290.3.CP005079.CDS.1592275.1593027.rev or RefSeq.1313290.3.CP005079.CDS.721461.722231.rev or (fig|1313290.3.peg.757)) or (fig|1313290.3.peg.22)

1284. RXN0 6976c
   H2O + Ala Gln <=> L Alanine + L Glutamine  (cytosol_0)
   Genes: ((fig|1313290.3.peg.1654) or RefSeq.1313290.3.CP005079.CDS.1592275.1593027.rev or RefSeq.1313290.3.CP005079.CDS.721461.722231.rev or (fig|1313290.3.peg.757)) or (fig|1313290.3.peg.22)

1285. methionyl aminopeptidase
   H2O + ala L glu L <=> L Glutamate + L Alanine  (cytosol_0)
   Genes: ((fig|1313290.3.peg.1654) or RefSeq.1313290.3.CP005079.CDS.1592275.1593027.rev or RefSeq.1313290.3.CP005079.CDS.721461.722231.rev or (fig|1313290.3.peg.757)) or (fig|1313290.3.peg.22)

1286. 4 Hydroxy L glutamate 2 oxoglutarate aminotransferase
   2 Oxoglutarate + 4 Hydroxy L glutamate <=> L Glutamate + 4 Hydroxy 2 oxoglutarate  (cytosol_0)
   Genes: (fig|1313290.3.peg.189) or RefSeq.1313290.3.CP005079.CDS.1735664.1736737.fwd

1287. L Aspartate 2 oxoglutarate aminotransferase
   2 Oxoglutarate + L Aspartate <=> L Glutamate + Oxaloacetate  (cytosol_0)
   Genes: (fig|1313290.3.peg.189) or RefSeq.1313290.3.CP005079.CDS.1735664.1736737.fwd

1288. ATP L glutamate 1 phosphotransferase
   ATP + L Glutamate + H <=> ADP + L Glutamyl 1 phosphate  (cytosol_0)
   Genes: (fig|1313290.3.peg.986) or RefSeq.1313290.3.CP005079.CDS.917508.918707.rev

1289. glutamate racemase
   L Glutamate <=> D Glutamate  (cytosol_0)
   Genes: RefSeq.1313290.3.CP005079.CDS.671390.672139.rev or (fig|1313290.3.peg.696)

1290. UDP N acetylmuramoyl L alanine D glutamate ligaseADP forming
   ATP + D Glutamate + UDP N acetylmuramoyl L alanine => ADP + Phosphate + H + UDP N acetylmuramoyl L alanyl D glutamate  (cytosol_0)
   Genes: RefSeq.1313290.3.CP005079.CDS.120449.121723.fwd or (fig|1313290.3.peg.127)

1291. UDP N acetylmuramoyl L alanyl D glutamate L lysine gamma ligase ADP forming
   ATP + L Lysine + UDP N acetylmuramoyl L alanyl D glutamate <=> ADP + Phosphate + H + UDP N acetylmuramoyl L alanyl D glutamyl L lysine  (cytosol_0)
   Genes: (fig|1313290.3.peg.94) or RefSeq.1313290.3.CP005079.CDS.90411.90965.fwd

1292. UDP N acetylmuramoyl L alanyl D glutamate L meso 2 6 diaminoheptanedioate gamma ligase ADP forming
   ATP + meso 2 6 Diaminopimelate + UDP N acetylmuramoyl L alanyl D glutamate => ADP + Phosphate + H + UDP N acetylmuramoyl L alanyl D gamma glutamyl meso 2 6 diaminopimelate  (cytosol_0)
   Genes: RefSeq_._1313290_._3_._CP005079_._CDS_._550996_._552462_._rev

1293. UDP N acetylmuramoyl L alanyl D glutamyl meso 2 6 diaminoheptanedioate D alanyl D alanine ligaseADP forming
   ATP + Ala + UDP N acetylmuramoyl L alanyl D gamma glutamyl meso 2 6 diaminopimelate => ADP + Phosphate + H + UDP N acetylmuramoyl L alanyl D glutamyl 6 carboxy L lysyl D alanyl D alanine  (cytosol_0)
   Genes: unknown gene

1294. 7 8 dihydropteroate L glutamate ligase ADP forming
   ATP + L Glutamate + Dihydropteroate => ADP + Phosphate + H + Dihydrofolate  (cytosol_0)
   Genes: (fig|1313290.3.peg.1183) and (RefSeq.1313290.3.CP005079.CDS.1124994.1126217.rev or (fig|1313290.3.peg.1183))

1295. glutathione gamma glutamylaminopeptidase
   L Glutamate + Cys Gly => H2O + GSH  (cytosol_0)
   Genes: unknown gene

1296. CoA glutathione NADP oxidoreductase disulfide forming
   NADP + CoA + GSH <=> NADPH + CoA glutathione  (cytosol_0)
   Genes: fig|1313290.3.peg.1702

1297. Thiosulfate thiol sulfurtransferase
   2 GSH + H2S2O3 <=> H + Sulfite + Oxidized glutathione + H2S  (cytosol_0)
   Genes: RefSeq_._1313290_._3_._CP005079_._CDS_._98979_._99401_._fwd or RefSeq_._1313290_._3_._CP005079_._CDS_._98252_._98986_._fwd or RefSeq_._1313290_._3_._CP005079_._CDS_._87343_._88554_._fwd

1298. O3 acetyl L serine hydrogen sulfide 2 amino 2 carboxyethyltransferase
   H2S + O Acetyl L serine => Acetate + L Cysteine  (cytosol_0)
   Genes: fig|1313290.3.peg.60

1299. 4 Phosphopantothenate L cysteine ligase
   CTP + L Cysteine + 4 phosphopantothenate => PPi + CMP + 2 H + R 4 Phosphopantothenoyl L cysteine  (cytosol_0)
   Genes: fig|1313290.3.peg.1519

1300. N R 4 Phosphopantothenoyl L cysteine carboxy lyase
   H + R 4 Phosphopantothenoyl L cysteine => CO2 + Phosphopantetheine  (cytosol_0)
   Genes: (RefSeq.1313290.3.CP005079.CDS.1451831.1452379.rev or (fig|1313290.3.peg.1518)) and (fig|1313290.3.peg.1519)

1301. ATP pantetheine 4 phosphate adenylyltransferase
   ATP + Phosphopantetheine <=> PPi + Dephospho CoA  (cytosol_0)
   Genes: (fig|1313290.3.peg.720) or (fig|1313290.3.peg.721)

1302. ATP dephospho CoA 3 phosphotransferase
   ATP + Dephospho CoA => ADP + CoA + H  (cytosol_0)
   Genes: (fig|1313290.3.peg.594) or RefSeq.1313290.3.CP005079.CDS.578227.578523.rev or (fig|1313290.3.peg.593) or RefSeq.1313290.3.CP005079.CDS.578520.578831.rev

1303. 4 Phosphopantothenate L cysteine ligase
   ATP + L Cysteine + 4 phosphopantothenate => PPi + AMP + 2 H + R 4 Phosphopantothenoyl L cysteine  (cytosol_0)
   Genes: fig|1313290.3.peg.1519

1304. S prenyl L cysteine oxygen oxidoreductase
   H2O + O2 + Prenyl L cysteine <=> H2O2 + L Cysteine + Prenal  (cytosol_0)
   Genes: RefSeq_._1313290_._3_._CP005079_._CDS_._1425623_._1426147_._rev

1305. GTP oxaloacetate carboxy lyase adding GTPphosphoenolpyruvate forming
   Oxaloacetate + GTP => CO2 + GDP + Phosphoenolpyruvate  (cytosol_0)
   Genes: RefSeq.1313290.3.CP005079.CDS.1451831.1452379.rev or (fig|1313290.3.peg.1518)

1306. S malate NAD oxidoreductase
   NAD + L Malate <=> NADH + Oxaloacetate + H  (cytosol_0)
   Genes: (RefSeq_._1313290_._3_._CP005079_._CDS_._276705_._276806_._fwd or RefSeq_._1313290_._3_._CP005079_._CDS_._276811_._277887_._fwd) or (RefSeq_._1313290_._3_._CP005079_._CDS_._276705_._276806_._fwd or RefSeq_._1313290_._3_._CP005079_._CDS_._276811_._277887_._fwd)

1307. oxaloacetate carboxy lyase pyruvate forming
   Oxaloacetate + H => CO2 + Pyruvate  (cytosol_0)
   Genes: (fig|1313290.3.peg.316) or (fig|1313290.3.peg.318) or (fig|1313290.3.peg.319) or (RefSeq.1313290.3.CP005079.CDS.1131977.1132927.rev or (fig|1313290.3.peg.1190))

1308. N2 D 1 carboxylethyl L lysine NADP oxidoreductase L lysine forming
   H2O + NADP + Lysopine <=> NADPH + Pyruvate + L Lysine + H  (cytosol_0)
   Genes: RefSeq.1313290.3.CP005079.CDS.1367893.1368666.rev or (fig|1313290.3.peg.1436)

1309. Acetyl CoA formate C acetyltransferase
   Acetyl CoA + Formate <=> CoA + Pyruvate  (cytosol_0)
   Genes: ((fig|1313290.3.peg.1798) or RefSeq.1313290.3.CP005079.CDS.1726124.1728361.fwd) or ((fig|1313290.3.peg.1295) or RefSeq.1313290.3.CP005079.CDS.1222727.1223470.rev)

1310. meso 2 6 diaminoheptanedioate carboxy lyase L lysine forming
   H + meso 2 6 Diaminopimelate <=> CO2 + L Lysine  (cytosol_0)
   Genes: (fig|1313290.3.peg.1605) or RefSeq.1313290.3.CP005079.CDS.1543763.1544935.fwd

1311. L Lysine NAD 6 oxidoreductase deaminating
   H2O + NAD + L Lysine <=> NADH + NH3 + H + Allysine  (cytosol_0)
   Genes: RefSeq_._1313290_._3_._CP005079_._CDS_._1540700_._1541485_._rev

1312. RXN0 6975c
   H2O + ala L asp L <=> L Alanine + L Aspartate  (cytosol_0)
   Genes: ((fig|1313290.3.peg.1654) or RefSeq.1313290.3.CP005079.CDS.1592275.1593027.rev or RefSeq.1313290.3.CP005079.CDS.721461.722231.rev or (fig|1313290.3.peg.757)) or (fig|1313290.3.peg.22)

1313. alanine racemase
   L Alanine <=> D Alanine  (cytosol_0)
   Genes: (fig|1313290.3.peg.206) or RefSeq.1313290.3.CP005079.CDS.195506.196474.fwd or (fig|1313290.3.peg.207) or RefSeq.1313290.3.CP005079.CDS.195346.195516.fwd or RefSeq.1313290.3.CP005079.CDS.1378040.1379110.fwd or (fig|1313290.3.peg.1449)

1314. isoheptadecanoyl lipoteichoic acid synthesis n24 unlinked D alanine substituted
   24 ATP + 24 D Alanine + Isoheptadecanoyllipoteichoic acid n24 linked unsubstituted => 24 PPi + 24 AMP + 48 H + Isoheptadecanoyllipoteichoic acid n24 linked D alanine substituted  (cytosol_0)
   Genes: unknown gene

1315. stearoyl lipoteichoic acid synthesis n24 unlinked D alanine substituted
   24 ATP + 24 D Alanine + Stearoyllipoteichoic acid n24 linked unsubstituted => 24 PPi + 24 AMP + 48 H + Stearoyllipoteichoic acid n24 linked D alanine substituted  (cytosol_0)
   Genes: unknown gene

1316. anteisoheptadecanoyl lipoteichoic acid synthesis n24 unlinked D alanine substituted
   24 ATP + 24 D Alanine + Anteisoheptadecanoyllipoteichoic acid n24 linked unsubstituted => 24 PPi + 24 AMP + 48 H + Anteisoheptadecanoyllipoteichoic acid n24 linked D alanine substituted  (cytosol_0)
   Genes: unknown gene

1317. D alanine D alanine ligase ADP forming
   ATP + 2 D Alanine => ADP + Phosphate + H + Ala  (cytosol_0)
   Genes: unknown gene

1318. RXN0 6978c
   H2O + Ala His <=> L Alanine + L Histidine  (cytosol_0)
   Genes: ((fig|1313290.3.peg.1654) or RefSeq.1313290.3.CP005079.CDS.1592275.1593027.rev or RefSeq.1313290.3.CP005079.CDS.721461.722231.rev or (fig|1313290.3.peg.757)) or (fig|1313290.3.peg.22)

1319. methionyl aminopeptidase
   H2O + H + met L ala L <=> L Alanine + L Methionine  (cytosol_0)
   Genes: ((fig|1313290.3.peg.1654) or RefSeq.1313290.3.CP005079.CDS.1592275.1593027.rev or RefSeq.1313290.3.CP005079.CDS.721461.722231.rev or (fig|1313290.3.peg.757)) or (fig|1313290.3.peg.22)

1320. UDP N acetylmuramate L alanine ligase ADP forming
   ATP + L Alanine + UDP MurNAc => ADP + Phosphate + H + UDP N acetylmuramoyl L alanine  (cytosol_0)
   Genes: unknown gene

1321. L aspartate ammonia ligase AMP forming
   ATP + NH3 + L Aspartate => PPi + AMP + 2 H + L Asparagine  (cytosol_0)
   Genes: fig|1313290.3.peg.1004

1322. IMP L aspartate ligase GDP forming
   GTP + L Aspartate + IMP => Phosphate + GDP + 2 H + Adenylosuccinate  (cytosol_0)
   Genes: RefSeq.1313290.3.CP005079.CDS.8452.9732.rev or (fig|1313290.3.peg.12)

1323. N6 1 2 dicarboxyethylAMP AMP lyase fumarate forming
   Adenylosuccinate <=> AMP + Fumarate  (cytosol_0)
   Genes: (RefSeq.1313290.3.CP005079.CDS.499217.500521.rev or (fig|1313290.3.peg.503)) or (RefSeq.1313290.3.CP005079.CDS.499217.500521.rev or (fig|1313290.3.peg.503))

1324. S malate hydro lyase fumarate forming
   L Malate <=> H2O + Fumarate  (cytosol_0)
   Genes: (fig|1313290.3.peg.285) or RefSeq.1313290.3.CP005079.CDS.277887.279254.fwd

1325. 1 5 Phosphoribosyl 5 amino 4 N succinocarboxamide imidazole AMP lyase
   SAICAR <=> H + Fumarate + AICAR  (cytosol_0)
   Genes: (RefSeq.1313290.3.CP005079.CDS.499217.500521.rev or (fig|1313290.3.peg.503)) or (RefSeq.1313290.3.CP005079.CDS.499217.500521.rev or (fig|1313290.3.peg.503))

1326. L Aspartate ammonia lyase
   L Aspartate <=> NH3 + Fumarate  (cytosol_0)
   Genes: (fig|1313290.3.peg.286) or RefSeq.1313290.3.CP005079.CDS.279290.280684.fwd

1327. N Formyl L aspartate amidohydrolase
   H2O + N Formyl L aspartate <=> L Aspartate + Formate  (cytosol_0)
   Genes: fig|1313290.3.peg.709

1328. formamidopyrimidine nucleoside triphosphate amidohydrolase
   H2O + Formamidopyrimidine nucleoside triphosphate <=> Formate + H + 2 5 Diaminopyrimidine nucleoside triphosphate  (cytosol_0)
   Genes: (fig|1313290.3.peg.441) or RefSeq.1313290.3.CP005079.CDS.436823.438502.rev

1329. propanoyl CoA formate C propanoyltransferase
   CoA + 2 Oxobutyrate <=> Formate + Propionyl CoA  (cytosol_0)
   Genes: (fig|1313290.3.peg.1798) or RefSeq.1313290.3.CP005079.CDS.1726124.1728361.fwd

1330. S lactate acetaldehyde lyase formate forming
   L Lactate <=> Formate + Acetaldehyde  (cytosol_0)
   Genes: (fig|1313290.3.peg.561) or RefSeq.1313290.3.CP005079.CDS.550347.551009.rev

1331. Acetaldehyde NAD oxidoreductase
   H2O + NAD + Acetaldehyde => NADH + Acetate + 2 H  (cytosol_0)
   Genes: RefSeq.1313290.3.CP005079.CDS.1262299.1263657.rev or (fig|1313290.3.peg.1334)

1332. ethanol NAD oxidoreductase
   NAD + Ethanol <=> NADH + H + Acetaldehyde  (cytosol_0)
   Genes: ((fig|1313290.3.peg.1319) or (fig|1313290.3.peg.997) or (fig|1313290.3.peg.996) or (fig|1313290.3.peg.995)) or ((fig|1313290.3.peg.1319) or (fig|1313290.3.peg.997) or (fig|1313290.3.peg.996) or (fig|1313290.3.peg.995))

1333. propanoyl CoA phosphate propanoyltransferase
   Phosphate + Propionyl CoA <=> CoA + Propionyl phosphate  (cytosol_0)
   Genes: RefSeq.1313290.3.CP005079.CDS.1530849.1531829.rev or (fig|1313290.3.peg.1595)

1334. ATP propanoate phosphotransferase
   ATP + Propionate <=> ADP + Propionyl phosphate  (cytosol_0)
   Genes: fig|1313290.3.peg.491

1335. acetyl CoA propanoyl CoA 2 C acetyltransferase
   Acetyl CoA + Propionyl CoA <=> CoA + 2 Methylacetoacetyl CoA  (cytosol_0)
   Genes: fig|1313290.3.peg.1308

1336. 2S 3S 3 hydroxy 2 methylbutanoyl CoA NAD oxidoreductase
   NADH + H + 2 Methylacetoacetyl CoA => NAD + 2 methyl 3 hydroxy butyryl CoA  (cytosol_0)
   Genes: unknown gene

1337. 2S 3S 3 Hydroxy 2 methylbutanoyl CoA hydro liase
   2 methyl 3 hydroxy butyryl CoA => H2O + Tiglyl CoA  (cytosol_0)
   Genes: unknown gene

1338. S 2 methylbutanoyl CoA oxygen 2 3 oxidoreductase
   2 H2O + 2 Tiglyl CoA => O2 + 2 2 Methylbutyryl CoA  (cytosol_0)
   Genes: unknown gene

1339. 2 methylbutanoyl CoA acyl carrier protein transferase
   2 Methylbutyryl CoA + ACP => CoA + H + 2 methylbutyryl ACP  (cytosol_0)
   Genes: unknown gene

1340. 4 methyl 3 oxo hexanoyl ACP malonyl acyl carrier protein C acyltransferase decarboxylating
   Malonyl acyl carrierprotein + 2 methylbutyryl ACP => CO2 + ACP + 4 methyl 3 oxo hexanoyl ACP  (cytosol_0)
   Genes: unknown gene

1341. CoA apo acyl carrier protein pantetheinephosphotransferase
   CoA + apo ACP <=> Adenosine 3 5 bisphosphate + ACP  (cytosol_0)
   Genes: fig|1313290.3.peg.1015

1342. Adenosine 3 5 bisphosphate 3 phosphohydrolase
   H2O + Adenosine 3 5 bisphosphate => Phosphate + AMP  (cytosol_0)
   Genes: unknown gene

1343. R08163
   ocdca + ACP => H2O + Octadecanoyl ACP  (cytosol_0)
   Genes: unknown gene

1344. Fatty acid biosynthesis n C18 0
   8 H2O + 16 NADP + 7 CO2 + 7 ACP + Octadecanoyl ACP => 16 NADPH + 15 H + Acetoacetyl ACP + 7 Malonyl acyl carrierprotein  (cytosol_0)
   Genes: unknown gene

1345. FabH
   CoA + CO2 + Acetoacetyl ACP => Acetyl CoA + Malonyl acyl carrierprotein  (cytosol_0)
   Genes: unknown gene

1346. butanoyl CoA acetyl CoA C butanoyltransferase
   Acetyl CoA + Butyryl CoA <=> CoA + 3 Oxohexanoyl CoA  (cytosol_0)
   Genes: (fig|1313290.3.peg.1308) or (fig|1313290.3.peg.1308)

1347. Acetyl CoA D glucosamine 1 phosphate N acetyltransferase
   Acetyl CoA + D Glucosamine1 phosphate => CoA + H + N Acetyl D glucosamine1 phosphate  (cytosol_0)
   Genes: (fig|1313290.3.peg.1327) and (fig|1313290.3.peg.1327)

1348. N Acetyl D glucosamine 1 phosphate 1 6 phosphomutase
   N Acetyl D glucosamine 6 phosphate <=> N Acetyl D glucosamine1 phosphate  (cytosol_0)
   Genes: (fig|1313290.3.peg.447) or RefSeq.1313290.3.CP005079.CDS.443523.444635.rev

1349. UTP N acetyl alpha D glucosamine 1 phosphate uridylyltransferase
   UTP + N Acetyl D glucosamine1 phosphate <=> PPi + UDP N acetylglucosamine  (cytosol_0)
   Genes: (fig|1313290.3.peg.1327) and (fig|1313290.3.peg.1327)

1350. UDP N acetyl D glucosamine 2 epimerase
   H2O + UDP N acetylglucosamine => UDP + N Acetyl D mannosamine  (cytosol_0)
   Genes: RefSeq_._1313290_._3_._CP005079_._CDS_._421099_._422223_._fwd

1351. ATP N acyl D mannosamine 6 phosphotransferase
   ATP + N Acetyl D mannosamine <=> ADP + H + N Acetylmannosamine 6 phosphate  (cytosol_0)
   Genes: (fig|1313290.3.peg.1641) or (fig|1313290.3.peg.863)

1352. N Acetyl D glucosamine 6 phosphate 2 epimerase
   N Acetyl D glucosamine 6 phosphate <=> N Acetylmannosamine 6 phosphate  (cytosol_0)
   Genes: RefSeq.1313290.3.CP005079.CDS.805320.806018.rev or (fig|1313290.3.peg.1656) or RefSeq.1313290.3.CP005079.CDS.1594242.1594913.fwd or (fig|1313290.3.peg.857)

1353. UDP N acetyl D glucosamine 4 epimerase
   UDP N acetylglucosamine <=> UDP N acetyl D galactosamine  (cytosol_0)
   Genes: RefSeq.1313290.3.CP005079.CDS.948923.949936.rev or (fig|1313290.3.peg.1017)

1354. TECA4S
   H2O + 30 UDP glucose + 30 UDP N acetyl D galactosamine => 30 UDP + 30 H + 30 UMP + tcam  (cytosol_0)
   Genes: unknown gene

1355. UDP N acetyl D glucosamine beta D glucuronosyl 1 3 beta D galactosyl 1 3 beta D galactosyl 1 4 beta D xylosyl proteoglycan
   UDP N acetylglucosamine + beta D Glucuronyl 1 3 D galactosylproteoglycan <=> UDP + alpha N Acetyl D glucosaminyl 1 4 beta D glucuronosyl 1 3 beta D galactosyl 1 3 beta D galactosyl 1 4 beta D xylosylproteoglycan  (cytosol_0)
   Genes: RefSeq_._1313290_._3_._CP005079_._CDS_._475190_._476281_._rev

1356. UDP N acetyl D glucosamine 2 epimerase
   UDP N acetylglucosamine <=> UDP N acetyl D mannosamine  (cytosol_0)
   Genes: RefSeq_._1313290_._3_._CP005079_._CDS_._421099_._422223_._fwd

1357. UDP N acetyl D glucosamine N acetyl alpha D muramyloyl L Ala gamma D Glu L Lys D Ala D Ala diphosphoundecaprenol 4 beta N acetylglucosaminlytransferase
   UDP N acetylglucosamine + MurAcoyl L Ala D gamma Glu L Lys D Ala D Ala diphospho undecaprenol <=> UDP + Undecaprenyl diphospho N acetylmuramoyl N acetylglucosamine L alanyl gamma D glutamyl L lysyl D alanyl D alanine  (cytosol_0)
   Genes: fig|1313290.3.peg.478

1358. isoheptadecanoyl lipoteichoic acid synthesis n24 linked N acetylglucosamine substituted
   24 UDP N acetylglucosamine + Isoheptadecanoyllipoteichoic acid n24 linked unsubstituted => 24 UDP + Isoheptadecanoyllipoteichoic acid n24 linked N acetyl D glucosamine  (cytosol_0)
   Genes: unknown gene

1359. anteisoheptadecanoyl lipoteichoic acid synthesis n24 linked N acetylglucosamine substituted
   24 UDP N acetylglucosamine + Anteisoheptadecanoyllipoteichoic acid n24 linked unsubstituted => 24 UDP + Anteisoheptadecanoyllipoteichoic acid n24 linked N acetyl D glucosamine  (cytosol_0)
   Genes: unknown gene

1360. stearoyl lipoteichoic acid synthesis n24 linked N acetylglucosamine substituted
   24 UDP N acetylglucosamine + Stearoyllipoteichoic acid n24 linked unsubstituted => 24 UDP + Stearoyllipoteichoic acid n24 linked N acetyl D glucosamine  (cytosol_0)
   Genes: unknown gene

1361. Lauroyl CoA acetyl CoA C acyltransferase
   Acetyl CoA + Lauroyl CoA <=> CoA + 3 Oxotetradecanoyl CoA  (cytosol_0)
   Genes: fig|1313290.3.peg.1308

1362. 5 methyl hexanoyl ACP malonyl acyl carrier protein C acyltransferase decarboxylating
   Malonyl acyl carrierprotein + 5 methyl hexanoyl ACP => CO2 + ACP + 7 methyl 3 oxo octanoyl ACP  (cytosol_0)
   Genes: unknown gene

1363. 3 methylbutanoyl CoA acyl carrier protein transferase
   Isovaleryl CoA + ACP => CoA + H + isovaleryl ACP  (cytosol_0)
   Genes: unknown gene

1364. 3 methylbutanoyl ACP malonyl acyl carrier protein C acyltransferase decarboxylating
   Malonyl acyl carrierprotein + isovaleryl ACP => CO2 + ACP + 5 methyl 3 oxo hexanoyl ACP  (cytosol_0)
   Genes: unknown gene

1365. 5 methyl 3 oxo hexanoyl ACP NADP oxidoreductase
   NADPH + H + 5 methyl 3 oxo hexanoyl ACP => NADP + 5 methyl 3 hydroxy hexanoyl ACP  (cytosol_0)
   Genes: unknown gene

1366. 5 methyl 3 hydroxy hexanoyl ACP hydro lyase
   5 methyl 3 hydroxy hexanoyl ACP => H2O + 5 methyl trans hex 2 enoyl ACP  (cytosol_0)
   Genes: unknown gene

1367. 5 methyl trans hex 2 enoyl ACP NADP oxidoreductase A specific
   NADPH + H + 5 methyl trans hex 2 enoyl ACP => NADP + 5 methyl hexanoyl ACP  (cytosol_0)
   Genes: unknown gene

1368. 7 methyl 3 oxo octanoyl ACP NADP oxidoreductase
   NADPH + H + 7 methyl 3 oxo octanoyl ACP => NADP + 7 methyl 3 hydroxy octanoyl ACP  (cytosol_0)
   Genes: unknown gene

1369. 7 methyl 3 hydroxy octanoyl ACP hydro lyase
   7 methyl 3 hydroxy octanoyl ACP => H2O + 7 methyl trans oct 2 enoyl ACP  (cytosol_0)
   Genes: unknown gene

1370. 7 methyl trans oct 2 enoyl ACP NADP oxidoreductase A specific
   NADPH + H + 7 methyl trans oct 2 enoyl ACP => NADP + 7 methyl octanoyl ACP  (cytosol_0)
   Genes: unknown gene

1371. 7 methyl octanoyl ACP malonyl acyl carrier protein C acyltransferase decarboxylating
   Malonyl acyl carrierprotein + 7 methyl octanoyl ACP => CO2 + ACP + 9 methyl 3 oxo decanoyl ACP  (cytosol_0)
   Genes: unknown gene

1372. 9 methyl 3 oxo decanoyl ACP NADP oxidoreductase
   NADPH + H + 9 methyl 3 oxo decanoyl ACP => NADP + 9 methyl 3 hydroxy decanoyl ACP  (cytosol_0)
   Genes: unknown gene

1373. 9 methyl 3 hydroxy decanoyl ACP hydro lyase
   9 methyl 3 hydroxy decanoyl ACP => H2O + 9 methyl trans dec 2 enoyl ACP  (cytosol_0)
   Genes: unknown gene

1374. 9 methyl trans dec 2 enoyl ACP NAD oxidoreductase A specific
   NADH + H + 9 methyl trans dec 2 enoyl ACP => NAD + 9 methyl decanoyl ACP  (cytosol_0)
   Genes: unknown gene

1375. 9 methyl decanoyl ACP malonyl acyl carrier protein C acyltransferase decarboxylating
   Malonyl acyl carrierprotein + 9 methyl decanoyl ACP => CO2 + ACP + 11 methyl 3 oxo dodecanoyl ACP  (cytosol_0)
   Genes: unknown gene

1376. 11 methyl 3 oxo dodecanoyl ACP NADP oxidoreductase
   NADPH + H + 11 methyl 3 oxo dodecanoyl ACP => NADP + 11 methyl 3 hydroxy dodecanoyl ACP  (cytosol_0)
   Genes: unknown gene

1377. 11 methyl 3 hydroxy dodecanoyl ACP hydro lyase
   11 methyl 3 hydroxy dodecanoyl ACP => H2O + 11 methyl trans dodec 2 enoyl ACP  (cytosol_0)
   Genes: unknown gene

1378. 11 methyl trans dodec 2 enoyl ACP NAD oxidoreductase A specific
   NADH + H + 11 methyl trans dodec 2 enoyl ACP => NAD + 11 methyl dodecanoyl ACP  (cytosol_0)
   Genes: unknown gene

1379. 11 methyl dodecanoyl ACP malonyl acyl carrier protein C acyltransferase decarboxylating
   Malonyl acyl carrierprotein + 11 methyl dodecanoyl ACP => CO2 + ACP + 13 methyl 3 oxo tetra decanoyl ACP  (cytosol_0)
   Genes: unknown gene

1380. 13 methyl 3 oxo tetra decanoyl ACP NADP oxidoreductase
   NADPH + H + 13 methyl 3 oxo tetra decanoyl ACP => NADP + 13 methyl 3 hydroxy tetra decanoyl ACP  (cytosol_0)
   Genes: unknown gene

1381. 13 methyl 3 hydroxy tetra decanoyl ACP hydro lyase
   13 methyl 3 hydroxy tetra decanoyl ACP => H2O + 13 methyl trans tetra dec 2 enoyl ACP  (cytosol_0)
   Genes: unknown gene

1382. 13 methyl trans tetra dec 2 enoyl ACP NAD oxidoreductase A specific
   NADH + H + 13 methyl trans tetra dec 2 enoyl ACP => NAD + 13 methyl tetra decanoyl ACP  (cytosol_0)
   Genes: unknown gene

1383. 13 methyl tetra decanoyl ACP malonyl acyl carrier protein C acyltransferase decarboxylating
   Malonyl acyl carrierprotein + 13 methyl tetra decanoyl ACP => CO2 + ACP + 15 methyl 3 oxo hexa decanoyl ACP  (cytosol_0)
   Genes: unknown gene

1384. 15 methyl 3 oxo hexa decanoyl ACP NADP oxidoreductase
   NADPH + H + 15 methyl 3 oxo hexa decanoyl ACP => NADP + 15 methyl 3 hydroxy hexa decanoyl ACP  (cytosol_0)
   Genes: unknown gene

1385. 15 methyl 3 hydroxy hexa decanoyl ACP hydro lyase
   15 methyl 3 hydroxy hexa decanoyl ACP => H2O + 15 methyl trans hexa dec 2 enoyl ACP  (cytosol_0)
   Genes: unknown gene

1386. 15 methyl trans hexa dec 2 enoyl ACP NADP oxidoreductase A specific
   NADPH + H + 15 methyl trans hexa dec 2 enoyl ACP => NADP + 15 methyl hexa decanoyl ACP  (cytosol_0)
   Genes: unknown gene

1387. 15 methyl hexa decanoyl ACP acyl carrier protein transferase
   CoA + 2 H + 15 methyl hexa decanoyl ACP => fa11coa + ACP  (cytosol_0)
   Genes: unknown gene

1388. isoheptadecanoyl 1 acylglycerol 3 phosphate O acyltransferase
   fa11coa + 1 isoheptadecanoyl sn glycerol 3 phosphate => CoA + H + 1 2 diisoheptadecanoyl sn glycerol 3 phosphate  (cytosol_0)
   Genes: unknown gene

1389. isoheptadecanoyl Diacylglycerol kinase
   ATP + 1 2 Diisoheptadecanoyl sn glycerol <=> ADP + 1 2 diisoheptadecanoyl sn glycerol 3 phosphate  (cytosol_0)
   Genes: RefSeq.1313290.3.CP005079.CDS.538627.538995.rev or (fig|1313290.3.peg.546)

1390. isoheptadecanoyl phosphatidate cytidylyltransferase
   CTP + 1 2 diisoheptadecanoyl sn glycerol 3 phosphate <=> PPi + H + CDP 1 2 diisoheptadecanoylglycerol  (cytosol_0)
   Genes: (fig|1313290.3.peg.195) or RefSeq.1313290.3.CP005079.CDS.184803.185570.fwd

1391. isoheptadecanoyl CDPdiacylglycerol sn glycerol 3 phosphate 3 phosphatidyltransferase
   Glycerol 3 phosphate + CDP 1 2 diisoheptadecanoylglycerol <=> CMP + Diisoheptadecanoylphosphatidylglycerophosphate  (cytosol_0)
   Genes: RefSeq.1313290.3.CP005079.CDS.202007.202600.fwd or (fig|1313290.3.peg.212)

1392. isoheptadecanoyl Phosphatidylglycerophosphate phosphohydrolase
   H2O + Diisoheptadecanoylphosphatidylglycerophosphate => Phosphate + H + Diisoheptadecanoylphosphatidylglycerol  (cytosol_0)
   Genes: RefSeq_._1313290_._3_._CP005079_._CDS_._630441_._630929_._rev

1393. isoheptadecanoyl CDPdiacylglycerol serine O phosphatidyltransferase
   L Serine + CDP 1 2 diisoheptadecanoylglycerol => CMP + 2 H + Diisoheptadecanoylphosphatidylserine  (cytosol_0)
   Genes: unknown gene

1394. isoheptadecanoyl phosphatidylserine decarboxylase
   2 H + Diisoheptadecanoylphosphatidylserine => CO2 + Diisoheptadecanoylphosphatidylethanolamine  (cytosol_0)
   Genes: unknown gene

1395. isoheptadecanoyl glycerol 3 phosphate O acyltransferase
   Glycerol 3 phosphate + fa11coa => CoA + 1 isoheptadecanoyl sn glycerol 3 phosphate  (cytosol_0)
   Genes: unknown gene

1396. 6 methyl octanoyl ACP malonyl acyl carrier protein C acyltransferase decarboxylating
   Malonyl acyl carrierprotein + 6 methyl octanoyl ACP => CO2 + ACP + 8 methyl 3 oxo decanoyl ACP  (cytosol_0)
   Genes: unknown gene